A KEGG organism pathway
Organism: Mycolicibacterium aurum (Prokaryotes > Bacteria > Actinomycetota > Mycolicibacterium)
Genes are placed on KEGG's reference pathway by orthology. The organism may not use every step.

[Reaction sequence 1]
1) beta-D-Glucose 6-phosphate => D-Glucono-1,5-lactone 6-phosphate. beta-D-Glucose 6-phosphate + NADP+ <=> D-Glucono-1,5-lactone 6-phosphate + NADPH + H+ (R02736, EC 1.1.1.363, 1.1.1.49). Catalysed by glucose-6-phosphate 1-dehydrogenase: zwf_1 (NCTC10437_00463), zwf_2 (NCTC10437_01948), zwf_3 (NCTC10437_02551). Alternatively: beta-D-Glucose 6-phosphate + NAD+ <=> D-Glucono-1,5-lactone 6-phosphate + NADH + H+ (R10907, EC 1.1.1.363). Catalysed by glucose-6-phosphate 1-dehydrogenase: zwf_1, zwf_2, zwf_3.
2) D-Glucono-1,5-lactone 6-phosphate => 6-Phospho-D-gluconate. D-Glucono-1,5-lactone 6-phosphate + H2O <=> 6-Phospho-D-gluconate (R02035, EC 3.1.1.31). Catalysed by 6-phosphogluconolactonase: pgl (NCTC10437_02549).
3) 6-Phospho-D-gluconate => D-Ribulose 5-phosphate. 6-Phospho-D-gluconate + NADP+ <=> D-Ribulose 5-phosphate + CO2 + NADPH + H+ (R01528, EC 1.1.1.44). Catalysed by 6-phosphogluconate dehydrogenase: yqjI_1 (NCTC10437_00003), yqjI_2 (NCTC10437_02987). Alternatively: 6-Phospho-D-gluconate + NAD+ <=> D-Ribulose 5-phosphate + CO2 + NADH + H+ (R10221, EC 1.1.1.343). Catalysed by 6-phosphogluconate dehydrogenase: yqjI_1, yqjI_2.
4) D-Ribulose 5-phosphate <=> D-Xylulose 5-phosphate (R01529, EC 5.1.3.1). Catalysed by ribulose-phosphate 3-epimerase: rpe (NCTC10437_02521).
5) From the product of step 3: D-Ribulose 5-phosphate <=> D-Ribose 5-phosphate. D-Ribose 5-phosphate <=> D-Ribulose 5-phosphate (R01056, EC 5.3.1.6). Catalysed by ribose 5-phosphate isomerase B: rpiB_1 (NCTC10437_03800), rpiB_2 (NCTC10437_04725), rpiB_3 (NCTC10437_05454).
6) D-Ribose 5-phosphate + D-Xylulose 5-phosphate <=> Sedoheptulose 7-phosphate + D-Glyceraldehyde 3-phosphate. Sedoheptulose 7-phosphate + D-Glyceraldehyde 3-phosphate <=> D-Ribose 5-phosphate + D-Xylulose 5-phosphate (R01641, EC 2.2.1.1). Catalysed by transketolase: dxs_1 (NCTC10437_01589), tkt_1 (NCTC10437_01590), tkt_2 (NCTC10437_02553).
7) Sedoheptulose 7-phosphate + D-Glyceraldehyde 3-phosphate <=> D-Erythrose 4-phosphate + D-Fructose 6-phosphate (R08575, EC 2.2.1.2). Catalysed by transaldolase: tal (NCTC10437_02552).
8) D-Erythrose 4-phosphate + D-Xylulose 5-phosphate <=> D-Fructose 6-phosphate + D-Glyceraldehyde 3-phosphate. D-Fructose 6-phosphate + D-Glyceraldehyde 3-phosphate <=> D-Erythrose 4-phosphate + D-Xylulose 5-phosphate (R01067, EC 2.2.1.1). Catalysed by transketolase: dxs_1, tkt_1, tkt_2.
9) D-Fructose 6-phosphate <=> alpha-D-Glucose 6-phosphate. alpha-D-Glucose 6-phosphate <=> D-Fructose 6-phosphate (R13199, EC 5.3.1.9). Catalysed by glucose-6-phosphate isomerase: pgi (NCTC10437_04594).
10) alpha-D-Glucose 6-phosphate <=> beta-D-Glucose 6-phosphate (R02739, EC 5.3.1.9). Catalysed by glucose-6-phosphate isomerase: pgi.

[Reaction sequence 2]
1) alpha-D-Glucose => alpha-D-Glucose 6-phosphate. ATP + alpha-D-Glucose <=> ADP + alpha-D-Glucose 6-phosphate (R01786, EC 2.7.1.2). Catalysed by glucokinase: nanK (NCTC10437_01034). Alternatively: Polyphosphate + alpha-D-Glucose <=> Polyphosphate + alpha-D-Glucose 6-phosphate (R02189, EC 2.7.1.63). Catalysed by polyphosphate glucokinase: ppgK (NCTC10437_02285).
2) alpha-D-Glucose 6-phosphate <=> D-Fructose 6-phosphate. Reaction R13199 (pgi), as in step 9 of reaction sequence 1.
3) D-Fructose 6-phosphate => D-Fructose 1,6-bisphosphate. ATP + D-Fructose 6-phosphate <=> ADP + D-Fructose 1,6-bisphosphate (R00756, EC 2.7.1.11). Catalysed by 6-phosphofructokinase 2: pfkB_2 (NCTC10437_03569); ATP-dependent phosphofructokinase / diphosphate-dependent phosphofructokinase: pfkA (NCTC10437_01967).
4) D-Fructose 1,6-bisphosphate <=> Glycerone phosphate + D-Glyceraldehyde 3-phosphate (R01068, EC 4.1.2.13). Catalysed by fructose-bisphosphate aldolase, class I: fda (NCTC10437_03193); fructose-bisphosphate aldolase, class II: fba_1 (NCTC10437_00504), fba_2 (NCTC10437_01369), fba_3 (NCTC10437_05665).
5) Glycerone phosphate <=> D-Glyceraldehyde 3-phosphate. D-Glyceraldehyde 3-phosphate <=> Glycerone phosphate (R01015, EC 5.3.1.1). Catalysed by triosephosphate isomerase (TIM): tpiA_1 (NCTC10437_02542).
6) D-Glyceraldehyde 3-phosphate <=> 3-Phospho-D-glyceroyl phosphate. D-Glyceraldehyde 3-phosphate + Orthophosphate + NAD+ <=> 3-Phospho-D-glyceroyl phosphate + NADH + H+ (R01061, EC 1.2.1.12). Catalysed by glyceraldehyde 3-phosphate dehydrogenase (phosphorylating): gapA (NCTC10437_02540).
7) 3-Phospho-D-glyceroyl phosphate <=> 3-Phospho-D-glycerate. ATP + 3-Phospho-D-glycerate <=> ADP + 3-Phospho-D-glyceroyl phosphate (R01512, EC 2.7.2.3). Catalysed by phosphoglycerate kinase: pgk (NCTC10437_02541).
8) 3-Phospho-D-glycerate <=> 2-Phospho-D-glycerate. 2-Phospho-D-glycerate <=> 3-Phospho-D-glycerate (R01518, EC 5.4.2.11). Catalysed by 2,3-bisphosphoglycerate-dependent phosphoglycerate mutase: gpmA (NCTC10437_00688).
9) 2-Phospho-D-glycerate <=> Phosphoenolpyruvate. 2-Phospho-D-glycerate <=> Phosphoenolpyruvate + H2O (R00658, EC 4.2.1.11). Catalysed by enolase 1/2/3: eno (NCTC10437_04492).
10) Phosphoenolpyruvate => Pyruvate. ATP + Pyruvate <=> ADP + Phosphoenolpyruvate (R00200, EC 2.7.1.40). Catalysed by pyruvate kinase: pyk (NCTC10437_02671).

[Reaction sequence 3]
1) Acetyl-CoA + Oxaloacetate <=> Citrate. Citrate + CoA <=> Acetyl-CoA + H2O + Oxaloacetate (R00351, EC 2.3.3.1). Catalysed by citrate synthase: mmgD (NCTC10437_01563), gltA2 (NCTC10437_04751), citA (NCTC10437_04754).
2) Citrate => Isocitrate. Citrate <=> cis-Aconitate + H2O (R01325, EC 4.2.1.3). Catalysed by aconitate hydratase: acnA (NCTC10437_02597). Then: Isocitrate <=> cis-Aconitate + H2O (R01900, EC 4.2.1.3). Catalysed by aconitate hydratase: acnA. Alternatively: Citrate <=> Isocitrate (R01324, EC 4.2.1.3). Catalysed by aconitate hydratase: acnA.
3) Isocitrate => 2-Oxoglutarate. Isocitrate + NADP+ <=> Oxalosuccinate + NADPH + H+ (R01899, EC 1.1.1.42). Catalysed by isocitrate dehydrogenase: icd (NCTC10437_03078). Then: Oxalosuccinate <=> 2-Oxoglutarate + CO2 (R00268, EC 1.1.1.42). Catalysed by isocitrate dehydrogenase: icd. Alternatively: Isocitrate + NADP+ <=> 2-Oxoglutarate + CO2 + NADPH + H+ (R00267, EC 1.1.1.42). Catalysed by isocitrate dehydrogenase: icd.
4) 2-Oxoglutarate + Enzyme N6-(lipoyl)lysine => [Dihydrolipoyllysine-residue succinyltransferase] S-succinyldihydrolipoyllysine. 2-Oxoglutarate + Thiamin diphosphate <=> 3-Carboxy-1-hydroxypropyl-ThPP + CO2 (R00621, EC 1.2.4.2). Catalysed by multifunctional 2-oxoglutarate metabolism enzyme: kgd (NCTC10437_04206). Then: 3-Carboxy-1-hydroxypropyl-ThPP + Enzyme N6-(lipoyl)lysine <=> [Dihydrolipoyllysine-residue succinyltransferase] S-succinyldihydrolipoyllysine + Thiamin diphosphate (R03316, EC 1.2.4.2). Catalysed by multifunctional 2-oxoglutarate metabolism enzyme: kgd. Alternatively: 2-Oxoglutarate + Enzyme N6-(lipoyl)lysine <=> [Dihydrolipoyllysine-residue succinyltransferase] S-succinyldihydrolipoyllysine + CO2 (R01700, EC 1.2.4.2). Catalysed by multifunctional 2-oxoglutarate metabolism enzyme: kgd.
5) [Dihydrolipoyllysine-residue succinyltransferase] S-succinyldihydrolipoyllysine => Succinyl-CoA + Enzyme N6-(dihydrolipoyl)lysine. Succinyl-CoA + Enzyme N6-(dihydrolipoyl)lysine <=> CoA + [Dihydrolipoyllysine-residue succinyltransferase] S-succinyldihydrolipoyllysine (R02570, EC 2.3.1.61). Catalysed by multifunctional 2-oxoglutarate metabolism enzyme: kgd.
6) Enzyme N6-(dihydrolipoyl)lysine => Enzyme N6-(lipoyl)lysine. Enzyme N6-(dihydrolipoyl)lysine + NAD+ <=> Enzyme N6-(lipoyl)lysine + NADH + H+ (R07618, EC 1.8.1.4). Catalysed by dihydrolipoyl dehydrogenase: lpd (NCTC10437_00653).
Alternative to steps 4-5: 2-Oxoglutarate <=> Succinyl-CoA. 2 Reduced ferredoxin + Succinyl-CoA + CO2 + 2 H+ <=> 2 Oxidized ferredoxin + 2-Oxoglutarate + CoA (R01197, EC 1.2.7.11, 1.2.7.3). Catalysed by 2-oxoglutarate/2-oxoacid ferredoxin oxidoreductase subunit alpha: NCTC10437_03746; 2-oxoglutarate/2-oxoacid ferredoxin oxidoreductase subunit beta: NCTC10437_03745.
7) Succinyl-CoA <=> Succinate. ATP + Succinate + CoA <=> ADP + Orthophosphate + Succinyl-CoA (R00405, EC 6.2.1.5). Catalysed by succinyl-CoA synthetase alpha subunit: sucD_1 (NCTC10437_04586); succinyl-CoA synthetase beta subunit: sucC (NCTC10437_04587).
8) Succinate <=> Fumarate. Quinone + Succinate <=> Hydroquinone + Fumarate (R02164, EC 1.3.5.1). Catalysed by succinate dehydrogenase flavoprotein subunit: sdhA_1 (NCTC10437_00285), sdhA_2 (NCTC10437_01298); succinate dehydrogenase iron-sulfur subunit: frdB (NCTC10437_00284), sdhB (NCTC10437_01297); succinate dehydrogenase cytochrome b subunit: NCTC10437_01300; succinate dehydrogenase membrane anchor subunit: NCTC10437_01299.
9) Fumarate <=> (S)-Malate. (S)-Malate <=> Fumarate + H2O (R01082, EC 4.2.1.2). Catalysed by fumarate hydratase, class II: fumC (NCTC10437_04376).
10) (S)-Malate => Oxaloacetate. (S)-Malate + NAD+ <=> Oxaloacetate + NADH + H+ (R00342, EC 1.1.1.37). Catalysed by malate dehydrogenase: mdh_1 (NCTC10437_02963). Alternatively: (S)-Malate + Quinone <=> Oxaloacetate + Hydroquinone (R00361, EC 1.1.5.4). Catalysed by malate dehydrogenase (quinone): mqo (NCTC10437_02162).

[Reaction sequence 4]
1) Acetyl-CoA + Oxaloacetate <=> Citrate. Reaction R00351 (mmgD, gltA2, citA), as in step 1 of reaction sequence 3.
2) Citrate => cis-Aconitate. Reaction R01325 (acnA), as in step 2 of reaction sequence 3.
3) cis-Aconitate => Isocitrate. Reaction R01900 (acnA), as in step 2 of reaction sequence 3.
4) Isocitrate => Glyoxylate. Isocitrate <=> Succinate + Glyoxylate (R00479, EC 4.1.3.1). Catalysed by isocitrate/methylisocitrate lyase: aceA_1 (NCTC10437_00663), aceA_2 (NCTC10437_02842).
5) Acetyl-CoA + Glyoxylate <=> (S)-Malate. (S)-Malate + CoA <=> Acetyl-CoA + H2O + Glyoxylate (R00472, EC 2.3.3.9). Catalysed by malate synthase: glcB (NCTC10437_02995).
6) (S)-Malate <=> Oxaloacetate. Reaction R00342 (mdh_1), as in step 10 of reaction sequence 3.

[Reaction sequence 5]
1) Glycine + Lipoylprotein <=> [Protein]-S8-aminomethyldihydrolipoyllysine + CO2 (R03425, EC 1.4.4.2). Catalysed by glycine cleavage system P protein (glycine dehydrogenase): gcvP (NCTC10437_03026).
2) [Protein]-S8-aminomethyldihydrolipoyllysine + Tetrahydrofolate <=> Dihydrolipoylprotein + 5,10-Methylenetetrahydrofolate + Ammonia (R04125, EC 2.1.2.10). Catalysed by glycine cleavage system T protein (aminomethyltransferase): gcvT_1 (NCTC10437_00994), gcvT_4 (NCTC10437_03460).
3) Dihydrolipoylprotein => Lipoylprotein. Dihydrolipoylprotein + NAD+ <=> Lipoylprotein + NADH + H+ (R03815, EC 1.8.1.4). Catalysed by dihydrolipoyl dehydrogenase: lpd.
4) From the substrate of step 2: Glycine + Tetrahydrofolate => Ammonia + 5,10-Methylenetetrahydrofolate. Glycine + Tetrahydrofolate + NAD+ <=> 5,10-Methylenetetrahydrofolate + Ammonia + CO2 + NADH + H+ (R01221, EC 1.4.1.27). Catalysed by glycine cleavage system P protein (glycine dehydrogenase): gcvP; dihydrolipoyl dehydrogenase: lpd; glycine cleavage system T protein (aminomethyltransferase): gcvT_1, gcvT_4; glycine cleavage system H protein: gcvH (NCTC10437_03031).

[Reaction sequence 6]
1) 3-Phospho-D-glycerate => 3-Phosphonooxypyruvate. 3-Phospho-D-glycerate + NAD+ <=> 3-Phosphonooxypyruvate + NADH + H+ (R01513, EC 1.1.1.95). Catalysed by D-3-phosphoglycerate dehydrogenase / 2-oxoglutarate reductase: serA_3 (NCTC10437_01979).
2) 3-Phosphonooxypyruvate => O-Phospho-L-serine. O-Phospho-L-serine + 2-Oxoglutarate <=> 3-Phosphonooxypyruvate + L-Glutamate (R04173, EC 2.6.1.52). Catalysed by phosphoserine aminotransferase: serC (NCTC10437_04761).
3) O-Phospho-L-serine => L-Serine. O-Phospho-L-serine + H2O <=> L-Serine + Orthophosphate (R00582, EC 3.1.3.3). Catalysed by phosphoserine phosphatase: serB_2 (NCTC10437_01935).

[Reaction sequence 7]
1) Propanoyl-CoA => (S)-Methylmalonyl-CoA. ATP + Propanoyl-CoA + HCO3- <=> ADP + Orthophosphate + (S)-Methylmalonyl-CoA (R01859, EC 6.4.1.3). Catalysed by acetyl-CoA/propionyl-CoA/long-chain acyl-CoA carboxylase, biotin carboxylase, biotin carboxyl carrier protein: accA1_1 (NCTC10437_01367); acetyl-CoA/propionyl-CoA carboxylase carboxyl transferase subunit: accD5_2 (NCTC10437_03515); propionyl-CoA/long-chain acyl-CoA carboxylase carboxyl transferase subunit: accD5_1 (NCTC10437_01392); acyl-CoA carboxylase epsilon subunit: NCTC10437_01391.
2) (S)-Methylmalonyl-CoA => (R)-Methylmalonyl-CoA. (R)-Methylmalonyl-CoA <=> (S)-Methylmalonyl-CoA (R02765, EC 5.1.99.1). Catalysed by methylmalonyl-CoA/ethylmalonyl-CoA epimerase: NCTC10437_04050.
3) (R)-Methylmalonyl-CoA <=> Succinyl-CoA (R00833, EC 5.4.99.2). Catalysed by methylmalonyl-CoA mutase: mutA (NCTC10437_02612), mutB (NCTC10437_02613); methylmalonyl-CoA mutase, N-terminal domain: scpA_3 (NCTC10437_04005); methylmalonyl-CoA mutase, C-terminal domain: scpA_2 (NCTC10437_04004).

[Reaction sequence 8]
1) Acetyl-CoA <=> Acetyl phosphate. Acetyl-CoA + Orthophosphate <=> CoA + Acetyl phosphate (R00230, EC 2.3.1.8). Catalysed by phosphate acetyltransferase: pta (NCTC10437_00537).
2) Acetyl phosphate <=> Acetate. ATP + Acetate <=> ADP + Acetyl phosphate (R00315, EC 2.7.2.1). Catalysed by acetate kinase: ackA (NCTC10437_00538).

[Reaction sequence 9 (genes listed for only part of it)]
1) CO2 + D-Ribulose 1,5-bisphosphate => 3-Phospho-D-glycerate. Reaction R00024. No gene is listed for this step.
2) 3-Phospho-D-glycerate <=> 3-Phospho-D-glyceroyl phosphate. Reaction R01512 (pgk), as in step 7 of reaction sequence 2.
3) 3-Phospho-D-glyceroyl phosphate <=> D-Glyceraldehyde 3-phosphate. Reaction R01061 (gapA), as in step 6 of reaction sequence 2.
4) D-Glyceraldehyde 3-phosphate <=> Glycerone phosphate. Reaction R01015 (tpiA_1), as in step 5 of reaction sequence 2.
5) D-Glyceraldehyde 3-phosphate + Glycerone phosphate <=> D-Fructose 1,6-bisphosphate. Reaction R01068 (fda, fba_1, fba_2, fba_3), as in step 4 of reaction sequence 2.
6) D-Fructose 1,6-bisphosphate => D-Fructose 6-phosphate. D-Fructose 1,6-bisphosphate + H2O <=> D-Fructose 6-phosphate + Orthophosphate (R00762, EC 3.1.3.11). Catalysed by fructose-1,6-bisphosphatase II: glpX (NCTC10437_04375).
7) D-Fructose 6-phosphate + D-Glyceraldehyde 3-phosphate <=> D-Erythrose 4-phosphate + D-Xylulose 5-phosphate. Reaction R01067 (dxs_1, tkt_1, tkt_2), as in step 8 of reaction sequence 1.
8) D-Erythrose 4-phosphate + Glycerone phosphate => Sedoheptulose 1,7-bisphosphate. Sedoheptulose 1,7-bisphosphate <=> Glycerone phosphate + D-Erythrose 4-phosphate (R01829, EC 4.1.2.13). Catalysed by fructose-bisphosphate aldolase, class I: fda; fructose-bisphosphate aldolase, class II: fba_1, fba_2, fba_3.
9) From the product of step 7: D-Erythrose 4-phosphate + D-Fructose 6-phosphate <=> Sedoheptulose 7-phosphate + D-Glyceraldehyde 3-phosphate. Reaction R08575 (tal), as in step 7 of reaction sequence 1.
10) From the product of step 8: Sedoheptulose 1,7-bisphosphate => Sedoheptulose 7-phosphate. Reaction R01845. No gene is listed for this step.
11) Sedoheptulose 7-phosphate + D-Glyceraldehyde 3-phosphate <=> D-Ribose 5-phosphate + D-Xylulose 5-phosphate. Reaction R01641 (dxs_1, tkt_1, tkt_2), as in step 6 of reaction sequence 1.
12) D-Ribose 5-phosphate <=> D-Ribulose 5-phosphate. Reaction R01056 (rpiB_1, rpiB_2, rpiB_3), as in step 5 of reaction sequence 1.
13) From the product of step 11: D-Xylulose 5-phosphate <=> D-Ribulose 5-phosphate. Reaction R01529 (rpe), as in step 4 of reaction sequence 1.
14) D-Ribulose 5-phosphate => D-Ribulose 1,5-bisphosphate. Reaction R01523. No gene is listed for this step.

[Reaction sequence 10 (genes listed for only part of it)]
1) Acetyl-CoA <=> Pyruvate. 2 Reduced ferredoxin + Acetyl-CoA + CO2 + 2 H+ <=> 2 Oxidized ferredoxin + Pyruvate + CoA (R01196, EC 1.2.7.11). Catalysed by 2-oxoglutarate/2-oxoacid ferredoxin oxidoreductase subunit alpha: NCTC10437_03746; 2-oxoglutarate/2-oxoacid ferredoxin oxidoreductase subunit beta: NCTC10437_03745.
2) Pyruvate => Phosphoenolpyruvate. ATP + Pyruvate + H2O <=> AMP + Phosphoenolpyruvate + Orthophosphate (R00199, EC 2.7.9.2). Catalysed by pyruvate, water dikinase: ppsA_3 (NCTC10437_03577).
3) Phosphoenolpyruvate => Oxaloacetate. Orthophosphate + Oxaloacetate <=> H2O + Phosphoenolpyruvate + CO2 (R00345, EC 4.1.1.31). Catalysed by phosphoenolpyruvate carboxylase: ppc (NCTC10437_02544).
Alternative to steps 2-3: Pyruvate => Oxaloacetate. ATP + Pyruvate + HCO3- <=> ADP + Orthophosphate + Oxaloacetate (R00344, EC 6.4.1.1). Catalysed by pyruvate carboxylase: cfiB (NCTC10437_02011).
4) Oxaloacetate <=> (S)-Malate. Reaction R00342 (mdh_1), as in step 10 of reaction sequence 3.
5) (S)-Malate <=> Fumarate. Reaction R01082 (fumC), as in step 9 of reaction sequence 3.
6) Fumarate <=> Succinate. Reaction R02164 (sdhA_1, sdhA_2, frdB, sdhB, NCTC10437_01300, NCTC10437_01299), as in step 8 of reaction sequence 3.
7) Succinate <=> Succinyl-CoA. Reaction R00405 (sucD_1, sucC), as in step 7 of reaction sequence 3.
8) Succinyl-CoA <=> 2-Oxoglutarate. Reaction R01197 (NCTC10437_03746, NCTC10437_03745), as in the alternative to steps 4-5 of reaction sequence 3.
9) 2-Oxoglutarate <=> Isocitrate. Reaction R00267 (icd), as in step 3 of reaction sequence 3.
10) Isocitrate => cis-Aconitate. Reaction R01900 (acnA), as in step 2 of reaction sequence 3.
11) cis-Aconitate => Citrate. Reaction R01325 (acnA), as in step 2 of reaction sequence 3.
12) Citrate => (3S)-Citryl-CoA. Reaction R01322. No gene is listed for this step.
13) (3S)-Citryl-CoA => Oxaloacetate + Acetyl-CoA. Reaction R00354. No gene is listed for this step.

[Further reactions]
Acetyl-CoA => Malonyl-CoA. ATP + Acetyl-CoA + HCO3- <=> ADP + Orthophosphate + Malonyl-CoA (R00742, EC 6.4.1.2). Catalysed by acetyl-CoA carboxylase biotin carboxyl carrier protein: NCTC10437_01486; acetyl-CoA/propionyl-CoA/long-chain acyl-CoA carboxylase, biotin carboxylase, biotin carboxyl carrier protein: accA1_1; acetyl-CoA/propionyl-CoA carboxylase carboxyl transferase subunit: accD5_2.
3-Hydroxypropionyl-CoA => Propenoyl-CoA. 3-Hydroxypropionyl-CoA <=> Propenoyl-CoA + H2O (R03045, EC 4.2.1.17). Catalysed by 3-hydroxyacyl-CoA dehydrogenase / enoyl-CoA hydratase / 3-hydroxybutyryl-CoA epimerase: fadJ (NCTC10437_04791).
2-Methylfumaryl-CoA <=> 3-Methylfumaryl-CoA (R09283, EC 5.4.1.3). Catalysed by 2-methylfumaryl-CoA isomerase: frc_6 (NCTC10437_02049).
Crotonoyl-CoA <=> (S)-3-Hydroxybutanoyl-CoA. (S)-3-Hydroxybutanoyl-CoA <=> Crotonoyl-CoA + H2O (R03026, EC 4.2.1.17). Catalysed by 3-hydroxyacyl-CoA dehydrogenase / enoyl-CoA hydratase / 3-hydroxybutyryl-CoA epimerase: fadJ.
(S)-3-Hydroxybutanoyl-CoA <=> Acetoacetyl-CoA. (S)-3-Hydroxybutanoyl-CoA + NAD+ <=> Acetoacetyl-CoA + NADH + H+ (R01975, EC 1.1.1.35). Catalysed by 3-hydroxyacyl-CoA dehydrogenase / enoyl-CoA hydratase / 3-hydroxybutyryl-CoA epimerase: fadJ.
Acetoacetyl-CoA <=> Acetyl-CoA. 2 Acetyl-CoA <=> CoA + Acetoacetyl-CoA (R00238, EC 2.3.1.16, 2.3.1.9). Catalysed by acetyl-CoA C-acetyltransferase: fadI (NCTC10437_00264), NCTC10437_01526, NCTC10437_01624, thlA (NCTC10437_01823), phbA (NCTC10437_01832), NCTC10437_02965, NCTC10437_03890, NCTC10437_04049, paaJ (NCTC10437_04403), NCTC10437_04582, NCTC10437_04657, fadA_4 (NCTC10437_04792), NCTC10437_04986, fadA_5 (NCTC10437_05014), pcaF_2 (NCTC10437_05025).
(2S)-Ethylmalonyl-CoA <=> (2R)-Ethylmalonyl-CoA (R09979, EC 5.1.99.1). Catalysed by methylmalonyl-CoA/ethylmalonyl-CoA epimerase: NCTC10437_04050.
Hydrogen peroxide => Oxygen. 2 Hydrogen peroxide <=> Oxygen + 2 H2O (R00009, EC 1.11.1.6). Catalysed by catalase: katA (NCTC10437_05241).
Glycine => L-Serine. 5,10-Methylenetetrahydrofolate + Glycine + H2O <=> Tetrahydrofolate + L-Serine (R00945, EC 2.1.2.1). Catalysed by glycine hydroxymethyltransferase: glyA (NCTC10437_04381).
(S)-Malate <=> Pyruvate. (S)-Malate + NAD+ <=> Pyruvate + CO2 + NADH + H+ (R00214, EC 1.1.1.38). Catalysed by malate dehydrogenase (oxaloacetate-decarboxylating): maeB (NCTC10437_04210).
5,10-Methylenetetrahydromethanopterin => 5-Methyl-5,6,7,8-tetrahydromethanopterin. 5,10-Methylenetetrahydromethanopterin + Reduced coenzyme F420 <=> 5-Methyl-5,6,7,8-tetrahydromethanopterin + Coenzyme F420 (R04464, EC 1.5.98.2). Catalysed by 5,10-methylenetetrahydromethanopterin reductase: NCTC10437_00266, fgd1_5 (NCTC10437_02307), NCTC10437_04003, NCTC10437_05699.
Acetate => Acetyl-CoA. ATP + Acetate + CoA <=> AMP + Diphosphate + Acetyl-CoA (R00235, EC 6.2.1.1). Catalysed by acetyl-CoA synthetase: acsA_1 (NCTC10437_01277), acs_2 (NCTC10437_05185).
10-Formyltetrahydrofolate => 5,10-Methenyltetrahydrofolate. 5,10-Methenyltetrahydrofolate + H2O <=> 10-Formyltetrahydrofolate + H+ (R01655, EC 3.5.4.9). Catalysed by methylenetetrahydrofolate dehydrogenase (NADP+) / methenyltetrahydrofolate cyclohydrolase: folD (NCTC10437_01263).
5,10-Methenyltetrahydrofolate => 5,10-Methylenetetrahydrofolate. 5,10-Methylenetetrahydrofolate + NADP+ <=> 5,10-Methenyltetrahydrofolate + NADPH (R01220, EC 1.5.1.5). Catalysed by methylenetetrahydrofolate dehydrogenase (NADP+) / methenyltetrahydrofolate cyclohydrolase: folD.
Propanoyl-CoA => Propenoyl-CoA. Propanoyl-CoA + Oxygen <=> Propenoyl-CoA + Hydrogen peroxide (R12356, EC 1.3.3.6). Catalysed by acyl-CoA oxidase: NCTC10437_03612.
3-Oxopropanoate => Acetyl-CoA. 3-Oxopropanoate + CoA + NAD+ <=> Acetyl-CoA + CO2 + NADH + H+ (R00705, EC 1.2.1.18, 1.2.1.27). Catalysed by malonate-semialdehyde dehydrogenase (acetylating) / methylmalonate-semialdehyde dehydrogenase: mmsA_1 (NCTC10437_01135), mmsA_2 (NCTC10437_01646), mmsA_3 (NCTC10437_03767).
3-Oxopropanoate => Acetyl-CoA. 3-Oxopropanoate + CoA + NADP+ <=> Acetyl-CoA + CO2 + NADPH + H+ (R00706, EC 1.2.1.18). Catalysed by malonate-semialdehyde dehydrogenase (acetylating) / methylmalonate-semialdehyde dehydrogenase: mmsA_1, mmsA_2, mmsA_3.
2-Dehydro-3-deoxy-6-phospho-D-gluconate <=> D-Glyceraldehyde 3-phosphate + Pyruvate (R05605, EC 4.1.2.14). Catalysed by 2-dehydro-3-deoxyphosphogluconate aldolase / (4S)-4-hydroxy-2-oxoglutarate aldolase: eda (NCTC10437_04612).
O-Acetyl-L-serine + Hydrogen sulfide => L-Cysteine. O-Acetyl-L-serine + Hydrogen sulfide <=> L-Cysteine + Acetate (R00897, EC 2.5.1.47). Catalysed by cysteine synthase: cysK (NCTC10437_05203).
D-Ribose 5-phosphate <=> 5-Phospho-alpha-D-ribose 1-diphosphate. ATP + D-Ribose 5-phosphate <=> AMP + 5-Phospho-alpha-D-ribose 1-diphosphate (R01049, EC 2.7.6.1). Catalysed by ribose-phosphate pyrophosphokinase: prs (NCTC10437_04507).
(Z)-But-2-ene-1,2,3-tricarboxylate <=> (2S,3R)-3-Hydroxybutane-1,2,3-tricarboxylate. (2S,3R)-3-Hydroxybutane-1,2,3-tricarboxylate <=> (Z)-But-2-ene-1,2,3-tricarboxylate + H2O (R04425, EC 4.2.1.99). Catalysed by aconitate hydratase A / 2-methylisocitrate dehydratase: acnA.
Pyruvate => Acetyl-CoA. Pyruvate + CoA + NAD+ <=> Acetyl-CoA + CO2 + NADH + H+ (R00209, EC 1.2.1.104). Catalysed by pyruvate dehydrogenase E1 component: aceE (NCTC10437_03509); dihydrolipoyl dehydrogenase: lpd; pyruvate dehydrogenase E2 component (dihydrolipoyllysine-residue acetyltransferase): dlaT (NCTC10437_03465), pdhC (NCTC10437_04795).
Butanoyl-CoA => Crotonoyl-CoA. Butanoyl-CoA + FAD <=> FADH2 + Crotonoyl-CoA (R01175, EC 1.3.3.6). Catalysed by acyl-CoA oxidase: NCTC10437_03612.
(S)-3-Hydroxybutanoyl-CoA <=> Acetoacetyl-CoA. (S)-3-Hydroxybutanoyl-CoA + NADP+ <=> Acetoacetyl-CoA + NADPH + H+ (R01976, EC 1.1.1.157). Catalysed by 3-hydroxybutyryl-CoA dehydrogenase: fadB2 (NCTC10437_00664), paaH (NCTC10437_05458).
2-Oxoglutarate => Succinyl-CoA. 2-Oxoglutarate + CoA + NAD+ <=> Succinyl-CoA + CO2 + NADH + H+ (R08549, EC 1.2.1.105). Catalysed by dihydrolipoyl dehydrogenase: lpd; multifunctional 2-oxoglutarate metabolism enzyme: kgd.
alpha-D-Glucose 6-phosphate <=> beta-D-Fructose 6-phosphate (R02740, EC 5.3.1.9). Catalysed by glucose-6-phosphate isomerase: pgi.
L-Serine => Ammonia + Pyruvate. L-Serine <=> Pyruvate + Ammonia (R00220, EC 4.3.1.17, 4.3.1.19). Catalysed by L-serine dehydratase: sdaA (NCTC10437_00012); threonine dehydratase: ilvA (NCTC10437_02629), tdcB (NCTC10437_02916).
Ammonia => Carbamoyl phosphate. ATP + Ammonia + HCO3- <=> ADP + Carbamoyl phosphate + H2O (R00150, EC 2.7.2.2). Catalysed by carbamate kinase: arcC2 (NCTC10437_03575).
D-Gluconic acid => 6-Phospho-D-gluconate. ATP + D-Gluconic acid <=> ADP + 6-Phospho-D-gluconate (R01737, EC 2.7.1.12). Catalysed by gluconokinase: gntK (NCTC10437_00168).
Formaldehyde => Formate. 2 Formaldehyde + H2O <=> Formate + Methanol (R00614, EC 1.2.98.1). Catalysed by formaldehyde dismutase / methanol dehydrogenase: thcE (NCTC10437_05223).
Formaldehyde => Formate. S-(Hydroxymethyl)glutathione + NAD+ <=> S-Formylglutathione + NADH + H+ (R06983, EC 1.1.1.284). Catalysed by S-(hydroxymethyl)glutathione dehydrogenase / alcohol dehydrogenase: adhB (NCTC10437_01631), flhA_1 (NCTC10437_04924).

[Other genes on the map]
NCTC10437_02434: theronine dehydrogenase-like Zn-dependent dehydrogenase [K22969; EC 1.1.1.47]

The pathway described above: Carbon metabolism - Mycolicibacterium aurum
KEGG pathway mauu01200
Class: Pathway map

Carbon metabolism is the most basic aspect of life. This map presents an overall view of central carbon metabolism, where the number of carbons is shown for each compound denoted by a circle, excluding a cofactor (CoA, CoM, THF, or THMPT) that is replaced by an asterisk. The map contains carbon utilization pathways of glycolysis (map00010), pentose phosphate pathway (map00030), and citrate cycle (map00020), and six known carbon fixation pathways (map00710 and map00720) as well as some pathways of methane metabolism (map00680). The six carbon fixation pathways are: (1) reductive pentose phosphate cycle (Calvin cycle) in plants and cyanobacteria that perform oxygenic photosynthesis, (2) reductive citrate cycle in photosynthetic green sulfur bacteria and some chemolithoautotrophs, (3) 3-hydroxypropionate bi-cycle in photosynthetic green nonsulfur bacteria, two variants of 4-hydroxybutyrate pathways in Crenarchaeota called (4) hydroxypropionate-hydroxybutyrate cycle and (5) dicarboxylate-hydroxybutyrate cycle, and (6) reductive acetyl-CoA pathway in methanogenic bacteria.

[Modules complete in this genome]
Serine biosynthesis, glycerate-3P => serine (M00020)
Citrate cycle, first carbon oxidation, oxaloacetate => 2-oxoglutarate (M00010)
Citrate cycle, second carbon oxidation, 2-oxoglutarate => oxaloacetate (M00011)
Glyoxylate cycle (M00012)
Glycolysis, core module involving three-carbon compounds (M00002)
Pentose phosphate pathway (Pentose phosphate cycle) (M00004)
PRPP biosynthesis, ribose-5P => PRPP (M00005)
Pentose phosphate pathway, oxidative phase, glucose-6P => ribulose-5P (M00006)
Glycolysis (Embden-Meyerhof pathway), glucose => pyruvate (M00001)
Pentose phosphate pathway, non-oxidative phase, fructose-6P => ribose-5P (M00007)
Citrate cycle (TCA cycle, Krebs cycle) (M00009)
Propanoyl-CoA metabolism, propanoyl-CoA => succinyl-CoA (M00741)
Glycine cleavage system (M00621)
Phosphate acetyltransferase-acetate kinase pathway, acetyl-CoA => acetate (M00579)
CAM (Crassulacean acid metabolism), dark (M00168)
Pyruvate oxidation, pyruvate => acetyl-CoA (M00307)
